Pyrimidine metabolism in Bacteroidales bacterium UBA4318
Subsystem of 1950565.0 (lanl/friendlyNets), a genome-scale metabolic model of Bacteroidales bacterium UBA4318. It holds 45 reactions and 20 genes.
The model file names no subsystems; reactions are grouped by the subsystem or pathway that their identifiers have in BiGG, VMH, KEGG or MetaCyc, so a group may be only a fragment of its pathway.

1. ATP:CMP phosphotransferase, EC 2.7.4.14, 2.7.4.25
   ATP + CMP + H+ ⇌ ADP + CDP  (cytosol)
   Genes: MDA3823720.1

2. ATP:CDP phosphotransferase, EC 2.7.4.6
   ATP + CDP → ADP + CTP  (cytosol)

3. CTP aminohydrolase, EC 3.5.4.13
   H2O + CTP + H+ → NH3 + UTP  (cytosol)
   Genes: MDA3821865.1

4. Uridine triphosphate pyrophosphohydrolase, EC 3.6.1.19, 3.6.1.8
   H2O + UTP → PPi + 2 H+ + UMP  (cytosol)
   Genes: MDA3821588.1

5. dATP:uridine 5'-phosphotransferase, EC 2.7.1.48
   dATP + Uridine ⇌ dADP + H+ + UMP  (cytosol)
   Genes: MDA3821784.1

6. Uridine 5'-monophosphate phosphohydrolase, EC 3.1.3.5
   H2O + UMP → Phosphate + Uridine  (cytosol)
   Genes: MDA3823972.1 or MDA3823468.1

7. dTTP:uridine 5'-phosphotransferase, EC 2.7.1.48
   Uridine + TTP → H+ + UMP + dTDP  (cytosol)
   Genes: MDA3821784.1

8. dGTP:uridine 5'-phosphotransferase, EC 2.7.1.48
   dGTP + Uridine ⇌ H+ + UMP + dGDP  (cytosol)
   Genes: MDA3821784.1

9. ATP:UMP phosphotransferase, EC 2.7.4.14, 2.7.4.22, 2.7.4.4
   ATP + H+ + UMP ⇌ ADP + UDP  (cytosol)
   Genes: MDA3822902.1

10. dCTP:uridine 5'-phosphotransferase, EC 2.7.1.48
   Uridine + dCTP ⇌ H+ + UMP + dCDP  (cytosol)
   Genes: MDA3821784.1

11. dUTP:uridine 5'-phosphotransferase, EC 2.7.1.48
   Uridine + dUTP ⇌ H+ + UMP + dUDP  (cytosol)
   Genes: MDA3821784.1

12. ITP:uridine 5'-phosphotransferase, EC 2.7.1.48
   ITP + Uridine ⇌ IDP + H+ + UMP  (cytosol)
   Genes: MDA3821784.1

13. dUTP:cytidine 5'-phosphotransferase, EC 2.7.1.48
   dUTP + Cytidine ⇌ dUDP + CMP + H+  (cytosol)
   Genes: MDA3821784.1

14. ATP:dCMP phosphotransferase, EC 2.7.4.14, 2.7.4.25
   dCMP + ATP + H+ ⇌ dCDP + ADP  (cytosol)
   Genes: MDA3823720.1

15. dCTP:cytidine 5'-phosphotransferase, EC 2.7.1.48
   dCTP + Cytidine ⇌ CMP + H+ + dCDP  (cytosol)
   Genes: MDA3821784.1

16. dGTP:cytidine 5'-phosphotransferase, EC 2.7.1.48
   dGTP + Cytidine ⇌ CMP + H+ + dGDP  (cytosol)
   Genes: MDA3821784.1

17. ATP:dTDP phosphotransferase, EC 2.7.4.6
   ATP + dTDP → ADP + TTP  (cytosol)

18. dTTP:cytidine 5'-phosphotransferase, EC 2.7.1.48
   TTP + Cytidine → CMP + H+ + dTDP  (cytosol)
   Genes: MDA3821784.1

19. UTP:uridine 5'-phosphotransferase, EC 2.7.1.48
   UTP + Uridine → UDP + H+ + UMP  (cytosol)
   Genes: MDA3821784.1

20. GTP:uridine 5'-phosphotransferase, EC 2.7.1.48
   GTP + Uridine → GDP + H+ + UMP  (cytosol)
   Genes: MDA3821784.1

21. ATP:uridine 5'-phosphotransferase, EC 2.7.1.48
   ATP + Uridine → ADP + H+ + UMP  (cytosol)
   Genes: MDA3821784.1

22. dATP:cytidine 5'-phosphotransferase, EC 2.7.1.48
   dATP + Cytidine ⇌ CMP + H+ + dADP  (cytosol)
   Genes: MDA3821784.1

23. UTP:L-glutamine amido-ligase (ADP-forming), EC 6.3.4.2
   H2O + ATP + L-Glutamine + UTP → ADP + Phosphate + L-Glutamate + CTP + 2 H+  (cytosol)
   Genes: MDA3824074.1

24. CTP diphosphohydrolase (diphosphate-forming), EC 3.6.1.-, 3.6.1.65, 3.6.1.8
   H2O + CTP → PPi + CMP + 2 H+  (cytosol)
   Genes: MDA3821588.1

25. UTP:ammonia ligase(ADP-forming), EC 6.3.4.2
   ATP + NH3 + UTP → ADP + Phosphate + CTP + 2 H+  (cytosol)
   Genes: MDA3824074.1

26. UTP:cytidine 5'-phosphotransferase, EC 2.7.1.48
   UTP + Cytidine → UDP + CMP + H+  (cytosol)
   Genes: MDA3821784.1

27. orotidine-5'-phosphate carboxy-lyase (UMP-forming), EC 4.1.1.23
   Orotidylic acid + H+ → UMP + CO2  (cytosol)
   Genes: MDA3823081.1

28. (S)-Dihydroorotate amidohydrolase, EC 3.5.2.3
   H2O + S-Dihydroorotate ⇌ N-Carbamoyl-L-aspartate + H+  (cytosol)
   Genes: MDA3823709.1

29. Cytidine-5'-monophosphate phosphohydrolase, EC 3.1.3.5, 3.1.3.91
   H2O + CMP → Phosphate + Cytidine  (cytosol)
   Genes: MDA3823972.1 or MDA3823468.1

30. GTP:cytidine 5'-phosphotransferase, EC 2.7.1.-, 2.7.1.48
   GTP + Cytidine → GDP + CMP + H+  (cytosol)
   Genes: MDA3821784.1

31. ATP:cytidine 5'-phosphotransferase, EC 2.7.1.-, 2.7.1.213, 2.7.1.48
   ATP + Cytidine → ADP + CMP + H+  (cytosol)
   Genes: MDA3821784.1

32. hydrogen-carbonate:L-glutamine amido-ligase (ADP-forming, carbamate-phosphorylating), EC 6.3.5.5
   H2O + 2 ATP + L-Glutamine + H2CO3 → 2 ADP + Phosphate + L-Glutamate + 2 H+ + Carbamoylphosphate  (cytosol)
   Genes: (MDA3821499.1 or MDA3823708.1) and MDA3824177.1

33. Carbamoyl-phosphate:L-aspartate carbamoyltransferase, EC 2.1.3.2
   L-Aspartate + Carbamoylphosphate → Phosphate + H+ + N-Carbamoyl-L-aspartate  (cytosol)
   Genes: MDA3821112.1

34. dCTP aminohydrolase, EC 3.5.4.13
   H2O + H+ + dCTP → NH3 + dUTP  (cytosol)
   Genes: MDA3821865.1

35. dUTP nucleotidohydrolase, EC 3.6.1.19, 3.6.1.23
   H2O + dUTP → PPi + 2 H+ + dUMP  (cytosol)
   Genes: MDA3822974.1

36. 2'-Deoxyuridine 5'-monophosphate phosphohydrolase, EC 3.1.3.5
   H2O + dUMP → Phosphate + Deoxyuridine  (cytosol)
   Genes: MDA3823468.1 or MDA3823972.1 or MDA3823972.1

37. deoxyuridine:orthophosphate 2-deoxy-D-ribosyltransferase, EC 2.4.2.1, 2.4.2.23, 2.4.2.3
   Phosphate + Deoxyuridine ⇌ Uracil + deoxyribose-1-phosphate  (cytosol)
   Genes: MDA3821671.1

38. UMP:diphosphate phospho-alpha-D-ribosyltransferase, EC 2.4.2.9
   Uracil + PRPP → PPi + H+ + UMP  (cytosol)
   Genes: MDA3821113.1 and MDA3823809.1

39. NADPH:oxidized-thioredoxin oxidoreductase, EC 1.6.4.5, 1.8.1.9
   NADPH + H+ + trdox ⇌ NADP + trdrd  (cytosol)
   Genes: MDA3821547.1

40. 2'-Deoxycytidine 5'-monophosphate phosphohydrolase, EC 3.1.3.-, 3.1.3.5
   H2O + dCMP → Deoxycytidine + Phosphate  (cytosol)
   Genes: MDA3823972.1 or MDA3823468.1

41. ATP:deoxycitidine 5'-phosphotransferase, EC 2.7.1.145, 2.7.1.74
   ATP + Deoxycytidine → ADP + H+ + dCMP  (cytosol)

42. dCMP aminohydrolase, EC 3.5.4.12
   H2O + H+ + dCMP → dUMP + NH3  (cytosol)
   Genes: MDA3821152.1

43. Thymidylate 5'-phosphohydrolase, EC 3.1.3.35, 3.1.3.5
   dTMP + H2O → Phosphate + Thymidine  (cytosol)
   Genes: MDA3823468.1 or MDA3823972.1

44. ATP:thymidine 5'-phosphotransferase, EC 2.7.1.21
   ATP + Thymidine → ADP + H+ + dTMP  (cytosol)

45. ATP:dTMP phosphotransferase, EC 2.7.4.12, 2.7.4.13, 2.7.4.9
   ATP + H+ + dTMP → ADP + dTDP  (cytosol)